One subsystem of 871571.3 (emmamglass/ProbioticsAndWomensHealth), a genome-scale metabolic model of Mobiluncus mulieris ATCC 35239: 15 reactions and 9 genes.
The model file names no subsystems; reactions are grouped by the subsystem or pathway that their identifiers have in BiGG, VMH, KEGG or MetaCyc, so a group may be only a fragment of its pathway.
Gene identifiers with a prefix, such as mcu:HMPREF0573_10483, appear to be sequence matches in KEGG and can belong to other species.

- 5-Formyltetrahydrofolate + ATP → ADP + Phosphate + 5-10-Methenyltetrahydrofolate in the cytosol. 5-Formyltetrahydrofolate Cyclo-Ligase (EC 6.3.3.2), encoded by mcu:HMPREF0573_10483.
- H+ + 10-Formyltetrahydrofolate ⇌ 5-10-Methenyltetrahydrofolate + H2O in the cytosol. Methenyltetrahydrofolate Cyclohydrolase (EC 3.5.4.9), encoded by mcu:HMPREF0573_10172.
- NADPH + 5-10-Methenyltetrahydrofolate ⇌ 5-10-Methylenetetrahydrofolate + NADP in the cytosol. Methylenetetrahydrofolate Dehydrogenase (Nadp+) (EC 1.5.1.5), encoded by mcu:HMPREF0573_10172.
- NADH + H+ + 5-10-Methylenetetrahydrofolate ⇌ 5-Methyltetrahydrofolate + NAD in the cytosol. 5-Methyltetrahydrofolate:Nad+ Oxidoreductase (EC 1.5.1.20), encoded by mcu:HMPREF0573_10421.
- NADPH + H+ + 5-10-Methylenetetrahydrofolate ⇌ NADP + 5-Methyltetrahydrofolate in the cytosol. 5,10-methylenetetrahydrofolate reductase (FADH)-(NADP) (EC 1.5.1.20), encoded by mcu:HMPREF0573_10421.
- 2 H+ + Tetrahydrofolate + N-Formyl-GAR ⇌ GAR + H2O + 5-10-Methenyltetrahydrofolate in the cytosol. N2-Formyl-N1-(5-phospho-D-ribosyl)glycinamide formyltransferase (EC 2.1.2.2), encoded by mcu:HMPREF0573_11304.
- H+ + 5-Formyltetrahydrofolate → H2O + 5-10-Methenyltetrahydrofolate in the cytosol. RXN-6321 (EC 2.1.2.10), encoded by hlm:DV707_02005.
- Folate + 2 NADPH + 2 H+ ⇌ Tetrahydrofolate + 2 NADP in the cytosol. 5,6,7,8-Tetrahydrofolate:Nadp+ Oxidoreductase (EC 1.5.1.3), encoded by mcu:HMPREF0573_10015.
- NADP + Tetrahydrofolate ⇌ NADPH + H+ + Dihydrofolate in the cytosol. 5,6,7,8-tetrahydrofolate:NADP+ oxidoreductase (EC 1.5.1.3), encoded by mcu:HMPREF0573_10015.
- Dihydrofolate + NAD ⇌ NADH + H+ + Folate in the cytosol. Dihydrofolate:NAD+ oxidoreductase (EC 1.5.1.3), encoded by mcu:HMPREF0573_10015.
- 2 NAD + Tetrahydrofolate ⇌ 2 NADH + 2 H+ + Folate in the cytosol. 5,6,7,8-Tetrahydrofolate:NAD+ oxidoreductase (EC 1.5.1.3), encoded by mcu:HMPREF0573_10015.
- NADP + Dihydrofolate ⇌ NADPH + H+ + Folate in the cytosol. Dihydrofolate:NADP+ oxidoreductase (EC 1.5.1.3), encoded by mcu:HMPREF0573_10015.
- NADH + H+ + Dihydrofolate ⇌ NAD + Tetrahydrofolate in the cytosol. 5,6,7,8-Tetrahydrofolate:NAD+ oxidoreductase (EC 1.5.1.3), encoded by mcu:HMPREF0573_10015.
- ATP + Formate + Tetrahydrofolate ⇌ 10-Formyltetrahydrofolate + ADP + Phosphate in the cytosol. Formate--Tetrahydrofolate Ligase (EC 6.3.4.3), encoded by asac:ATHSA_0965.
- L-Methionyl-tRNA + 10-Formyltetrahydrofolate ⇌ N-Formylmethionyl-tRNA + H+ + Tetrahydrofolate in the cytosol. 10-Formyltetrahydrofolate:L-methionyl-tRNA N-formyltransferase (EC 2.1.2.9), encoded by thep:DYI95_004580 or mcu:HMPREF0573_11704.

Subsystem: One carbon pool by folate